poly(ribitol phosphate) wall teichoic acid biosynthesis II (S. aureus) in an organism or community that the file does not name
Subsystem of Faecimonas_sp017886705_corn_gapFilled_adapted (ParkinsonLab/Chicken_microbiome), a genome-scale metabolic model of an organism or community that the file does not name. It holds 5 reactions and 16 genes.

1. ATP phosphohydrolase (protein-secreting) (rxn00062_c0), EC 7.6.2.2, 3.6.3.44
   H2O + ATP → Phosphate + H+ + ADP  (cytosol)
   Genes: (k141_135_15675_13699 or k141_151_17443_15956 or k141_154_2876_4318 or k141_170_33381_31654 or k141_177_16714_15143 or k141_197_15557_14859 or k141_198_12307_13035 or k141_199_39838_40938 or k141_199_37548_38429 or k141_200_9570_11003 or k141_214_96067_97455) and (k141_170_31445_29781 or k141_177_15099_13330) and k141_174_1618_2673 and k141_189_20670_23468

2. Teichoic acid (unsubstituted) export (rxn10194_c0), EC 7.5.2.4, 3.6.3.40
   Prenol-45n teichoic acid + Peptidoglycan polymer (n-1 subunits) ⇌ H+ + Undecaprenylphosphate + glycerol teichoic acid (n=45), linked, unsubstituted  (cytosol)
   Genes: k141_197_15557_14859

3. UDP-N-acetyl-D-glucosamine:undecaprenyl-phosphate N-acetyl-D-glucosamine phosphotransferase (rxn08040_c0), EC 2.7.8.33
   UDP-N-acetylglucosamine + Undecaprenylphosphate ⇌ UMP + Undecaprenyl diphospho N-acetyl-glucosamine  (cytosol)
   Genes: k141_198_50639_51493

4. Teichoic acid (glucose substituted) export (rxn10195_c0), EC 7.5.2.4, 3.6.3.40
   Peptidoglycan polymer (n-1 subunits) + Prenol-45n teichoic acid-glucose substituted ⇌ H+ + Undecaprenylphosphate + glycerol teichoic acid (n=45), linked, glucose substituted  (cytosol)
   Genes: k141_197_15557_14859

5. Teichoic acid (D-alanine substituted) export (rxn10196_c0), EC 7.5.2.4, 3.6.3.40
   Peptidoglycan polymer (n-1 subunits) + Prenol-45n teichoic acid-alanine substituted ⇌ H+ + Undecaprenylphosphate + glycerol teichoic acid (n=45), linked, D-ala substituted  (cytosol)
   Genes: k141_197_15557_14859